AGORA 1.03 Cellulosilyticum lentocellum DSM 5427: Pyruvate metabolism
Organism: Cellulosilyticum lentocellum DSM 5427
19 reactions and 30 genes.

1. aldehyde dehydrogenase (aminoacetaldehyde, nad[c]) (AACGLYDH)
   Aminoacetaldehyde + H2O + NAD+ ⇌ Glycine + 2 H+ + NADH  (cytosol)
   Genes: g.2732.peg.1803 or g.2732.peg.2924

2. acetate kinase (ACKr), EC 2.7.2.1, 2.7.2.15
   acetate + ATP ⇌ Acetyl phosphate + ADP  (cytosol)
   Genes: g.2732.peg.641

3. phosphotransacetylase (PTAr), EC 2.3.1.8
   Acetyl-CoA + phosphate ⇌ Acetyl phosphate + CoA  (cytosol)
   Genes: g.2732.peg.197

4. alcohol dehydrogenase (glycerol) (ALCD19), EC 1.1.1.21, 1.1.1.72
   D-Glyceraldehyde + H+ + NADH ⇌ Glycerol + NAD+  (cytosol)
   Genes: g.2732.peg.307 or g.2732.peg.3296 or g.2732.peg.2880 or g.2732.peg.2039

5. alcohol dehydrogenase (butanol) (ALCD4), EC 1.1.1, 1.1.1.-
   butanol + NAD+ ⇌ Butanal + H+ + NADH  (cytosol)
   Genes: unknown gene and (g.2732.peg.1223 or g.2732.peg.47)

6. D-Lactate dehydrogenase irreversible (D_LACD)
   2 Ferricytochrome c + (R)-lactate → 2 Ferrocytochrome C + 2 H+ + pyruvate  (cytosol)
   Genes: g.2732.peg.705

7. D-Lactate Dehydrogenase (LDH_D), EC 1.1.1.28
   (R)-lactate + NAD+ ⇌ H+ + NADH + pyruvate  (cytosol)
   Genes: g.2732.peg.705 or g.2732.peg.705

8. pyruvate formate lyase (PFL), EC 2.3.1.54
   CoA + pyruvate → Acetyl-CoA + Formate  (cytosol)
   Genes: (g.2732.peg.414 or g.2732.peg.1572 or g.2732.peg.2875) or g.2732.peg.1607

9. acetaldehyde dehydrogenase (acetylating) (ACALD), EC 1.2.1.10
   acetaldehyde + CoA + NAD+ ⇌ Acetyl-CoA + H+ + NADH  (cytosol)
   Genes: g.2732.peg.307 or g.2732.peg.2039 or g.2732.peg.3296

10. Acetyl-CoA:carbon-dioxide ligase (ADP-forming) (ACCOACL)
   Acetyl-CoA + Carboxybiotin-carboxyl-carrier protein → Holocarboxylase (biotin covalent bound to Lys residue of apoC) + Malonyl-CoA  (cytosol)
   Genes: (g.2732.peg.1021 or g.2732.peg.727) and (g.2732.peg.1183 or g.2732.peg.727)

11. Pyruvate-flavodoxin oxidoreductase (EC 1.2.7.-) (POR4)
   Acetyl-CoA + CO2 + Reduced ferredoxin ⇌ CoA + Oxidized ferredoxin + H+ + pyruvate  (cytosol)
   Genes: g.2732.peg.32 or g.2732.peg.491 or g.2732.peg.131 or (g.2732.peg.2408 or g.2732.peg.2148 or g.2732.peg.1611)

12. S lactate acetaldehyde lyase formate forming, irreversible (LACLi)
   (S)-lactate → acetaldehyde + Formate  (cytosol)
   Genes: g.2732.peg.2661

13. D-lactate dehydrogenase (LDH_D2)
   (R)-lactate + Ubiquinone-8 → pyruvate + Ubiquinol-8  (cytosol)
   Genes: g.2732.peg.705

14. L-Lactate dehydrogenase, irreversible (L_LACD)
   2 Ferricytochrome c + (S)-lactate → 2 Ferrocytochrome C + 2 H+ + pyruvate  (cytosol)
   Genes: g.2732.peg.3388

15. L-Lactate dehydrogenase (ubiquinone) (L_LACD2), EC 1.1.2.3
   (S)-lactate + Ubiquinone-8 → pyruvate + Ubiquinol-8  (cytosol)
   Genes: g.2732.peg.3388

16. L-Lactate dehydrogenase (menaquinone) (L_LACD3), EC 1.1.2.3
   (S)-lactate + Menaquinone 8 → Menaquinol 8 + pyruvate  (cytosol)
   Genes: g.2732.peg.3388

17. Malic Enzyme (NADP) (ME2), EC 1.1.1.40
   (S)-malate(2-) + NADP+ → CO2 + NADPH + pyruvate  (cytosol)
   Genes: g.2732.peg.2187

18. Methylglyoxal Synthase (MGSA), EC 4.2.3.3
   Dihydroxyacetone phosphate → methylglyoxal + phosphate  (cytosol)
   Genes: g.2732.peg.970 or g.2732.peg.370

19. Lactoylglutathione Lyase (LGTHL), EC 4.4.1.5
   Reduced glutathione + methylglyoxal → (R)-S-lactoylglutathionate(1-)  (cytosol)
   Genes: g.2732.peg.1501

Genes: g.2732.peg.1803, g.2732.peg.2924, g.2732.peg.307, g.2732.peg.2039, g.2732.peg.3296, g.2732.peg.1021, g.2732.peg.727, g.2732.peg.1183, g.2732.peg.641, g.2732.peg.2880, g.2732.peg.1223, g.2732.peg.47, g.2732.peg.705, g.2732.peg.2661, g.2732.peg.1501, g.2732.peg.3388, g.2732.peg.2187, g.2732.peg.970, g.2732.peg.370, g.2732.peg.414, g.2732.peg.1572, g.2732.peg.2875, g.2732.peg.1607, g.2732.peg.32, g.2732.peg.491, g.2732.peg.131, g.2732.peg.2408, g.2732.peg.2148, g.2732.peg.1611, g.2732.peg.197